Vitamin B2 metabolism in Odoribacter laneus YIT 12061
Subsystem of AGORA 1.03 Odoribacter laneus YIT 12061, a genome-scale metabolic model of Odoribacter laneus YIT 12061. It holds 15 reactions and 15 genes.

1. 3,4-Dihydroxy-2-butanone-4-phosphate synthase, EC 4.1.99.12
   D-ribulose 5-phosphate(2-) => 3,4-dihydroxy-2-butanone 4-phosphate + Formate + proton  (cytosol)
   Genes: 742817.3.peg.1997

2. riboflavin synthase, EC 2.5.1.78, 2.5.1.9
   4-(1-D-Ribitylamino)-5-aminouracil + 3,4-dihydroxy-2-butanone 4-phosphate => 6,7-Dimethyl-8-(1-D-ribityl)lumazine + 2 Water + hydrogenphosphate  (cytosol)
   Genes: 742817.3.peg.1996

3. riboflavin synthase, EC 2.5.1.9
   2 6,7-Dimethyl-8-(1-D-ribityl)lumazine => 4-(1-D-Ribitylamino)-5-aminouracil + Riboflavin  (cytosol)
   Genes: 742817.3.peg.1998

4. flavin reductase (NAD), EC 1.5.1.36, 1.5.1.41
   proton + Nicotinamide adenine dinucleotide - reduced + Riboflavin => Nicotinamide adenine dinucleotide + Reduced riboflavin  (cytosol)
   Genes: g.27487.CDS.597

5. Riboflavin Kinase, EC 2.7.1.26
   ATP + Riboflavin => ADP + FMN + proton  (cytosol)
   Genes: 742817.3.peg.2902

6. FMN Adenylyltransferase, EC 2.7.7.2
   ATP + FMN + proton => Flavin adenine dinucleotide oxidized + Diphosphate  (cytosol)
   Genes: 742817.3.peg.2902

7. Ferroxidase, EC 1.16.3.1
   4 Fe2+ + 4 proton + O2 => 4 Fe3+ + 2 Water  (cytosol)
   Genes: g.27487.CDS.3255 or g.27487.CDS.2944

8. GTP cyclohydrolase II
   GTP + 3 Water => 2,5-Diamino-6-hydroxy-4-(5-phosphoribosylamino)-pyrimidine + Formate + 2 proton + Diphosphate  (cytosol)
   Genes: g.27487.CDS.1101

9. diaminohydroxyphosphoribosylaminopyrimidine deaminase
   2,5-Diamino-6-hydroxy-4-(5-phosphoribosylamino)-pyrimidine + Water + proton => 5-Amino-6-(5-phosphoribosylamino)uracil + Ammonium  (cytosol)
   Genes: (g.27487.CDS.1453 and g.27487.CDS.1453) or g.27487.CDS.1306

10. 5-amino-6-(5-phosphoribosylamino)uracil reductase, EC 1.1.1.193
   5-Amino-6-(5-phosphoribosylamino)uracil + proton + Nicotinamide adenine dinucleotide phosphate - reduced => 5-Amino-6-(5-phosphoribitylamino)uracil + Nicotinamide adenine dinucleotide phosphate  (cytosol)
   Genes: 742817.3.peg.1999

11. pyrimidine phosphatase, EC 3.1.3.-, 3.1.3.104
   5-Amino-6-(5-phosphoribitylamino)uracil + Water => 4-(1-D-Ribitylamino)-5-aminouracil + hydrogenphosphate  (cytosol)
   Genes: unknown gene

12. GTP cyclohydrolase II (25drapp), EC 3.5.4.25
   GTP + 3 Water => 2,5-Diamino-6-(ribosylamino)-4-(3H)-pyrimidinone 5-phosphate + Formate + 2 proton + Diphosphate  (cytosol)
   Genes: 742817.3.peg.1997

13. diaminohydroxyphosphoribosylaminopryrimidine deaminase (25drapp), EC 3.5.4.26
   2,5-Diamino-6-(ribosylamino)-4-(3H)-pyrimidinone 5-phosphate + Water + proton => 5-Amino-6-(5-phosphoribosylamino)uracil + Ammonium  (cytosol)
   Genes: 742817.3.peg.1999

14. GTP diphosphokinase, EC 2.7.6.5
   ATP + GTP => AMP + Guanosine 3-diphosphate 5-triphosphate + proton  (cytosol)
   Genes: g.27487.CDS.1081 or g.27487.CDS.2000

15. 5-Nucleotidase (dTMP), EC 3.1.3.35, 3.1.3.5, 3.1.3.89
   Water + NMN => hydrogenphosphate + N-Ribosylnicotinamide  (cytosol)
   Genes: g.27487.CDS.345 or g.27487.CDS.3218